Organism: Mus musculus
Category: Metabolic
Propagated by homology from PW018643

Reactions among these elements:
1. Dihydroxyacetone phosphate + NADH => Glycerol 3-phosphate + NAD; enzyme: Glycerol-3-phosphate dehydrogenase [NAD(+)], cytoplasmic (Gpd1)
2. LysoPA(16:0/0:0) + Myristoleoyl-CoA => Coenzyme A + PA(16:0/14:1(9Z)); enzyme: 1-Acyl-sn-glycerol-3-phosphate acyltransferase
3. PA(16:0/14:1(9Z)) + Water => DG(16:0/14:1(9Z)/0:0) + Phosphate; enzyme: Phosphatidate phosphatase
4. DG(16:0/14:1(9Z)/0:0) + Tetracosanoyl-CoA   => TG(16:0/14:1(9Z)/24:0) + Coenzyme A; enzyme: Diacylglycerol O-acyltransferase

Proteins:
Glycerol-3-phosphate dehydrogenase [NAD(+)], cytoplasmic (Gpd1, P13707)

Metabolites:
Coenzyme A; DG(16:0/14:1(9Z)/0:0); Dihydroxyacetone phosphate; Glycerol 3-phosphate; Hydrogen Ion; LysoPA(16:0/0:0); Myristoleoyl-CoA; NAD; NADH; PA(16:0/14:1(9Z)); Phosphate; Tetracosanoyl-CoA  ; TG(16:0/14:1(9Z)/24:0); Water

Summary:
A triglyceride (TG, triacylglycerol, TAG, or triacylglyceride) is an ester derived from glycerol and three fatty acids. Triglycerides are the main constituents of body fat in humans and other animals, as well as vegetable fat. They are also present in the blood to enable the bidirectional transference of adipose fat and blood glucose from the liver, and are a major component of human skin oils. (Wikipedia) De novo biosynthesis of triglycerides is also known as the phosphatidic acid pathway, and it is mainly associated with the liver and adipose tissue. All membrane-localized enzymes are coloured dark green in the image. First, dihydroxyacetone phosphate (or glycerone phosphate) from glycolysis is used by the cytosolic enzyme glycerol-3-phosphate dehydrogenase [NAD(+)] to synthesize sn-glycerol 3-phosphate. Second, the mitochondrial outer membrane enzyme glycerol-3-phosphate acyltransferase esterifies an acyl-group to the sn-1 position of sn-glycerol 3-phosphate to form 1-acyl-sn-glycerol 3-phosphate (lysophosphatidic acid or LPA). The next three steps are localized to the endoplasmic reticulum membrane. The enzyme 1-acyl-sn-glycerol-3-phosphate acyltransferase converts LPA into phosphatidic acid (1,2-diacyl-sn-glycerol 3-phosphate) by esterifying an acyl-group to the sn-2 position of the glycerol backbone. Next, magnesium-dependent phosphatidate phosphatase catalyzes the conversion of phosphatidic acid into diacylglycerol. Last, the enzyme diacylglycerol O-acyltransferase synthesizes triacylglycerol from diacylglycerol and a fatty acyl-CoA.

Pathway: De Novo Triacylglycerol Biosynthesis TG(16:0/14:1(9Z)/24:0) (PW134392)